A KEGG organism pathway
Organism: Draconibacterium halophilum (Prokaryotes > Bacteria > Bacteroidota > Draconibacterium)
Genes are placed on KEGG's reference pathway by orthology. The organism may not use every step.
Only part of this genome's gene assignments is listed here.

Reaction sequence 1 (genes listed for only part of it)
1) IMP => N6-(1,2-Dicarboxyethyl)-AMP. GTP + IMP + L-Aspartate <=> GDP + Orthophosphate + N6-(1,2-Dicarboxyethyl)-AMP (R01135, EC 6.3.4.4). Catalysed by adenylosuccinate synthase: G0Q07_05560.
2) N6-(1,2-Dicarboxyethyl)-AMP => AMP. N6-(1,2-Dicarboxyethyl)-AMP <=> Fumarate + AMP (R01083, EC 4.3.2.2). Catalysed by adenylosuccinate lyase: purB (G0Q07_07440).
3) AMP <=> ADP. Reaction R00127 or R00333.
4) ADP <=> ATP. Reaction R00331.

Reaction sequence 2 (genes listed for only part of it)
1) IMP => Xanthosine 5'-phosphate. IMP + NAD+ + H2O <=> Xanthosine 5'-phosphate + NADH + H+ (R01130, EC 1.1.1.205). Catalysed by IMP dehydrogenase: guaB (G0Q07_13915).
2) Xanthosine 5'-phosphate => GMP. ATP + Xanthosine 5'-phosphate + Ammonia <=> AMP + Diphosphate + GMP (R01230, EC 6.3.5.2). Catalysed by GMP synthase (glutamine-hydrolysing): guaA (G0Q07_12260). Alternatively: ATP + Xanthosine 5'-phosphate + L-Glutamine + H2O <=> AMP + Diphosphate + GMP + L-Glutamate (R01231, EC 6.3.5.2). Catalysed by GMP synthase (glutamine-hydrolysing): guaA.
3) GMP <=> GDP. ATP + GMP <=> ADP + GDP (R00332, EC 2.7.4.8). Catalysed by guanylate kinase: gmk (G0Q07_19125).
4) GDP <=> GTP. Reaction R00330.

Reaction sequence 3 (genes listed for only part of it)
1) AMP => IMP. Reaction R00181.
2) IMP => Inosine. IMP + H2O <=> Inosine + Orthophosphate (R01126, EC 3.1.3.5). Catalysed by 5'/3'-nucleotidase: surE (G0Q07_16570).
3) From the substrate of step 1: AMP => Adenosine. AMP + H2O <=> Adenosine + Orthophosphate (R00183, EC 3.1.3.5). Catalysed by 5'/3'-nucleotidase: surE.
4) Adenosine => Inosine. Adenosine + H2O <=> Inosine + Ammonia (R01560, EC 3.5.4.4). Catalysed by purine-nucleoside/S-methyl-5'-thioadenosine phosphorylase / adenosine deaminase: pgeF (G0Q07_02225).
5) Inosine <=> Hypoxanthine. Inosine + Orthophosphate <=> Hypoxanthine + alpha-D-Ribose 1-phosphate (R01863, EC 2.4.2.1). Catalysed by purine-nucleoside/S-methyl-5'-thioadenosine phosphorylase / adenosine deaminase: pgeF.
6) Hypoxanthine => Xanthine. Reaction R01768 or R01769.
7) Xanthine => Urate. Reaction R02103 or R02107.

Reaction sequence 4 (genes listed for only part of it)
1) GMP => Guanosine. GMP + H2O <=> Guanosine + Orthophosphate (R01227, EC 3.1.3.5). Catalysed by 5'/3'-nucleotidase: surE.
2) Guanosine <=> Guanine. Guanosine + Orthophosphate <=> Guanine + alpha-D-Ribose 1-phosphate (R02147, EC 2.4.2.1). Catalysed by purine-nucleoside/S-methyl-5'-thioadenosine phosphorylase / adenosine deaminase: pgeF.
3) Guanine => Xanthine. Reaction R01676.
4) Xanthine => Urate. Reaction R02103 or R02107.

Further reactions
* dUTP => dUMP. dUTP + H2O <=> dUMP + Diphosphate (R02100, EC 3.6.1.23). Catalysed by dUTP diphosphatase: dut (G0Q07_01710).
* Adenine => Hypoxanthine. Adenine + H2O <=> Hypoxanthine + Ammonia (R01244, EC 3.5.4.2). Catalysed by adenine deaminase: G0Q07_01575.
* Hypoxanthine => IMP. IMP + Diphosphate <=> Hypoxanthine + 5-Phospho-alpha-D-ribose 1-diphosphate (R01132, EC 2.4.2.8). Catalysed by hypoxanthine phosphoribosyltransferase: hpt (G0Q07_04415).
* dGMP => Deoxyguanosine. dGMP + H2O <=> Deoxyguanosine + Orthophosphate (R01968, EC 3.1.3.5). Catalysed by 5'/3'-nucleotidase: surE.
* Guanine => GMP. GMP + Diphosphate <=> Guanine + 5-Phospho-alpha-D-ribose 1-diphosphate (R01229, EC 2.4.2.8). Catalysed by hypoxanthine phosphoribosyltransferase: hpt.
* dGMP <=> dGDP. ATP + dGMP <=> ADP + dGDP (R02090, EC 2.7.4.8). Catalysed by guanylate kinase: gmk.
* Uracil => UMP. UMP + Diphosphate <=> Uracil + 5-Phospho-alpha-D-ribose 1-diphosphate (R00966, EC 2.4.2.9). Catalysed by uracil phosphoribosyltransferase: upp (G0Q07_03740).
* UMP => Uridine. UMP + H2O <=> Uridine + Orthophosphate (R00963, EC 3.1.3.5). Catalysed by 5'/3'-nucleotidase: surE.
* CMP => Cytidine. CMP + H2O <=> Cytidine + Orthophosphate (R00511, EC 3.1.3.5). Catalysed by 5'/3'-nucleotidase: surE.
* dCMP => dUMP. dCMP + H2O <=> dUMP + Ammonia (R01663, EC 3.5.4.12). Catalysed by dCMP deaminase: G0Q07_00960.
* dUMP => Deoxyuridine. dUMP + H2O <=> Deoxyuridine + Orthophosphate (R02102, EC 3.1.3.5). Catalysed by 5'/3'-nucleotidase: surE.
* dCMP => Deoxycytidine. dCMP + H2O <=> Deoxycytidine + Orthophosphate (R01664, EC 3.1.3.5). Catalysed by 5'/3'-nucleotidase: surE.
* Deoxycytidine => dCMP. ATP + Deoxycytidine <=> ADP + dCMP (R01666, EC 2.7.1.74). Catalysed by deoxyadenosine/deoxycytidine kinase: G0Q07_16955.
* dTMP => Thymidine. dTMP + H2O <=> Thymidine + Orthophosphate (R01569, EC 3.1.3.5). Catalysed by 5'/3'-nucleotidase: surE.
* dTTP => dTMP. dTTP + H2O <=> dTMP + Diphosphate (R11323, EC 3.6.1.-). Catalysed by nucleoside triphosphate pyrophosphatase: maf (G0Q07_14740).
* Adenosine <=> Adenine. Adenosine + Orthophosphate <=> Adenine + alpha-D-Ribose 1-phosphate (R01561, EC 2.4.2.1). Catalysed by purine-nucleoside/S-methyl-5'-thioadenosine phosphorylase / adenosine deaminase: pgeF.
* Xanthine => Xanthosine 5'-phosphate. Xanthosine 5'-phosphate + Diphosphate <=> Xanthine + 5-Phospho-alpha-D-ribose 1-diphosphate (R02142, EC 2.4.2.8). Catalysed by hypoxanthine phosphoribosyltransferase: hpt.
* Xanthosine 5'-phosphate => Xanthosine. Xanthosine 5'-phosphate + H2O <=> Xanthosine + Orthophosphate (R02719, EC 3.1.3.5). Catalysed by 5'/3'-nucleotidase: surE.
* UTP => UMP. UTP + H2O <=> UMP + Diphosphate (R00662, EC 3.6.1.-). Catalysed by nucleoside triphosphate pyrophosphatase: maf.
* CTP => CMP. CTP + H2O <=> CMP + Diphosphate (R00515, EC 3.6.1.-). Catalysed by nucleoside triphosphate pyrophosphatase: maf.
* 2'-Deoxyinosine 5'-phosphate => Deoxyinosine. 2'-Deoxyinosine 5'-phosphate + H2O <=> Deoxyinosine + Orthophosphate (R12958, EC 3.1.3.5). Catalysed by 5'/3'-nucleotidase: surE.
* XTP => XDP. XTP + H2O <=> XDP + Orthophosphate (R12589, EC 3.6.1.73). Catalysed by inosine/xanthosine triphosphatase: yjjX (G0Q07_18225).
* ITP => IDP. ITP + H2O <=> IDP + Orthophosphate (R00719, EC 3.6.1.73). Catalysed by inosine/xanthosine triphosphatase: yjjX.
* dAMP => Deoxyadenosine. dAMP + H2O <=> Deoxyadenosine + Orthophosphate (R02088, EC 3.1.3.5). Catalysed by 5'/3'-nucleotidase: surE.
* Deoxyadenosine => dAMP. ATP + Deoxyadenosine <=> ADP + dAMP (R02089, EC 2.7.1.76). Catalysed by deoxyadenosine/deoxycytidine kinase: G0Q07_16955.

This pathway is Nucleotide metabolism - Draconibacterium halophilum.
KEGG pathway drc01232
Class: Pathway map

Modules complete in this genome
* Adenine ribonucleotide biosynthesis, IMP => ADP,ATP (M00049)
